2-acylglycerol O-acyltransferase 3 (gene MOGAT3, UniProt Q86VF5, HMDBP07284, locus 7q22.1); also called Acyl-CoA:monoacylglycerol acyltransferase 3, Diacylglycerol O-acyltransferase candidate 7, Diacylglycerol acyltransferase 2-like protein 7, MGAT3, Monoacylglycerol O-acyltransferase 3, hDC7 (part 25 of 29)

Organism: Homo sapiens

Associated metabolites:
TG(22:2(13Z,16Z)/14:1(9Z)/18:4(6Z,9Z,12Z,15Z)); TG(22:2(13Z,16Z)/14:1(9Z)/20:4(8Z,11Z,14Z,17Z)); TG(22:2(13Z,16Z)/14:1(9Z)/20:5(5Z,8Z,11Z,14Z,17Z)); TG(22:2(13Z,16Z)/14:1(9Z)/22:5(7Z,10Z,13Z,16Z,19Z)); TG(22:2(13Z,16Z)/14:1(9Z)/22:6(4Z,7Z,10Z,13Z,16Z,19Z)); TG(22:2(13Z,16Z)/14:1(9Z)/O-18:0); TG(22:2(13Z,16Z)/16:1(9Z)/22:2(13Z,16Z)); TG(22:2(13Z,16Z)/16:1(9Z)/22:4(7Z,10Z,13Z,16Z)); TG(22:2(13Z,16Z)/16:1(9Z)/22:5(4Z,7Z,10Z,13Z,16Z)); TG(22:2(13Z,16Z)/16:1(9Z)/18:3(9Z,12Z,15Z)); TG(22:2(13Z,16Z)/16:1(9Z)/18:4(6Z,9Z,12Z,15Z)); TG(22:2(13Z,16Z)/16:1(9Z)/20:4(8Z,11Z,14Z,17Z)); TG(22:2(13Z,16Z)/16:1(9Z)/20:5(5Z,8Z,11Z,14Z,17Z)); TG(22:2(13Z,16Z)/16:1(9Z)/22:5(7Z,10Z,13Z,16Z,19Z)); TG(22:2(13Z,16Z)/16:1(9Z)/22:6(4Z,7Z,10Z,13Z,16Z,19Z)); TG(22:2(13Z,16Z)/16:1(9Z)/O-18:0); TG(22:2(13Z,16Z)/18:1(11Z)/22:2(13Z,16Z)); TG(22:2(13Z,16Z)/18:1(11Z)/22:4(7Z,10Z,13Z,16Z)); TG(22:2(13Z,16Z)/18:1(11Z)/22:5(4Z,7Z,10Z,13Z,16Z)); TG(22:2(13Z,16Z)/18:1(11Z)/18:3(9Z,12Z,15Z)); TG(22:2(13Z,16Z)/18:1(11Z)/18:4(6Z,9Z,12Z,15Z)); TG(22:2(13Z,16Z)/18:1(11Z)/20:4(8Z,11Z,14Z,17Z)); TG(22:2(13Z,16Z)/18:1(11Z)/20:5(5Z,8Z,11Z,14Z,17Z)); TG(22:2(13Z,16Z)/18:1(11Z)/22:5(7Z,10Z,13Z,16Z,19Z)); TG(22:2(13Z,16Z)/18:1(11Z)/22:6(4Z,7Z,10Z,13Z,16Z,19Z)); TG(22:2(13Z,16Z)/18:1(11Z)/O-18:0); TG(22:2(13Z,16Z)/18:1(9Z)/22:2(13Z,16Z)); TG(22:2(13Z,16Z)/18:1(9Z)/22:4(7Z,10Z,13Z,16Z)); TG(22:2(13Z,16Z)/18:1(9Z)/22:5(4Z,7Z,10Z,13Z,16Z)); TG(22:2(13Z,16Z)/18:1(9Z)/18:3(9Z,12Z,15Z)); TG(22:2(13Z,16Z)/18:1(9Z)/18:4(6Z,9Z,12Z,15Z)); TG(22:2(13Z,16Z)/18:1(9Z)/20:4(8Z,11Z,14Z,17Z)); TG(22:2(13Z,16Z)/18:1(9Z)/20:5(5Z,8Z,11Z,14Z,17Z)); TG(22:2(13Z,16Z)/18:1(9Z)/22:5(7Z,10Z,13Z,16Z,19Z)); TG(22:2(13Z,16Z)/18:1(9Z)/22:6(4Z,7Z,10Z,13Z,16Z,19Z)); TG(22:2(13Z,16Z)/18:1(9Z)/O-18:0); TG(22:2(13Z,16Z)/20:1(11Z)/22:2(13Z,16Z)); TG(22:2(13Z,16Z)/20:1(11Z)/22:4(7Z,10Z,13Z,16Z)); TG(22:2(13Z,16Z)/20:1(11Z)/22:5(4Z,7Z,10Z,13Z,16Z)); TG(22:2(13Z,16Z)/20:1(11Z)/18:3(9Z,12Z,15Z)); TG(22:2(13Z,16Z)/20:1(11Z)/18:4(6Z,9Z,12Z,15Z)); TG(22:2(13Z,16Z)/20:1(11Z)/20:4(8Z,11Z,14Z,17Z)); TG(22:2(13Z,16Z)/20:1(11Z)/20:5(5Z,8Z,11Z,14Z,17Z)); TG(22:2(13Z,16Z)/20:1(11Z)/22:5(7Z,10Z,13Z,16Z,19Z)); TG(22:2(13Z,16Z)/20:1(11Z)/22:6(4Z,7Z,10Z,13Z,16Z,19Z)); TG(22:2(13Z,16Z)/20:1(11Z)/O-18:0); TG(22:2(13Z,16Z)/20:3(5Z,8Z,11Z)/22:2(13Z,16Z)); TG(22:2(13Z,16Z)/20:3(5Z,8Z,11Z)/22:4(7Z,10Z,13Z,16Z)); TG(22:2(13Z,16Z)/20:3(5Z,8Z,11Z)/22:5(4Z,7Z,10Z,13Z,16Z)); TG(22:2(13Z,16Z)/20:3(5Z,8Z,11Z)/18:3(9Z,12Z,15Z)); TG(22:2(13Z,16Z)/20:3(5Z,8Z,11Z)/18:4(6Z,9Z,12Z,15Z)); TG(22:2(13Z,16Z)/20:3(5Z,8Z,11Z)/20:4(8Z,11Z,14Z,17Z)); TG(22:2(13Z,16Z)/20:3(5Z,8Z,11Z)/20:5(5Z,8Z,11Z,14Z,17Z)); TG(22:2(13Z,16Z)/20:3(5Z,8Z,11Z)/22:5(7Z,10Z,13Z,16Z,19Z)); TG(22:2(13Z,16Z)/20:3(5Z,8Z,11Z)/22:6(4Z,7Z,10Z,13Z,16Z,19Z)); TG(22:2(13Z,16Z)/20:3(5Z,8Z,11Z)/O-18:0); TG(22:2(13Z,16Z)/22:1(13Z)/22:2(13Z,16Z)); TG(22:2(13Z,16Z)/22:1(13Z)/22:4(7Z,10Z,13Z,16Z)); TG(22:2(13Z,16Z)/22:1(13Z)/22:5(4Z,7Z,10Z,13Z,16Z)); TG(22:2(13Z,16Z)/22:1(13Z)/18:3(9Z,12Z,15Z)); TG(22:2(13Z,16Z)/22:1(13Z)/18:4(6Z,9Z,12Z,15Z)); TG(22:2(13Z,16Z)/22:1(13Z)/20:4(8Z,11Z,14Z,17Z)); TG(22:2(13Z,16Z)/22:1(13Z)/20:5(5Z,8Z,11Z,14Z,17Z)); TG(22:2(13Z,16Z)/22:1(13Z)/22:5(7Z,10Z,13Z,16Z,19Z)); TG(22:2(13Z,16Z)/22:1(13Z)/22:6(4Z,7Z,10Z,13Z,16Z,19Z)); TG(22:2(13Z,16Z)/22:1(13Z)/O-18:0); TG(22:2(13Z,16Z)/24:1(15Z)/22:2(13Z,16Z)); TG(22:2(13Z,16Z)/24:1(15Z)/22:4(7Z,10Z,13Z,16Z)); TG(22:2(13Z,16Z)/24:1(15Z)/22:5(4Z,7Z,10Z,13Z,16Z)); TG(22:2(13Z,16Z)/24:1(15Z)/18:3(9Z,12Z,15Z)); TG(22:2(13Z,16Z)/24:1(15Z)/18:4(6Z,9Z,12Z,15Z)); TG(22:2(13Z,16Z)/24:1(15Z)/20:4(8Z,11Z,14Z,17Z)); TG(22:2(13Z,16Z)/24:1(15Z)/20:5(5Z,8Z,11Z,14Z,17Z)); TG(22:2(13Z,16Z)/24:1(15Z)/22:5(7Z,10Z,13Z,16Z,19Z)); TG(22:2(13Z,16Z)/24:1(15Z)/22:6(4Z,7Z,10Z,13Z,16Z,19Z)); TG(22:2(13Z,16Z)/24:1(15Z)/O-18:0); TG(22:2(13Z,16Z)/18:2(9Z,12Z)/22:2(13Z,16Z)); TG(22:2(13Z,16Z)/18:2(9Z,12Z)/22:4(7Z,10Z,13Z,16Z)); TG(22:2(13Z,16Z)/18:2(9Z,12Z)/22:5(4Z,7Z,10Z,13Z,16Z)); TG(22:2(13Z,16Z)/18:2(9Z,12Z)/18:3(9Z,12Z,15Z)); TG(22:2(13Z,16Z)/18:2(9Z,12Z)/18:4(6Z,9Z,12Z,15Z)); TG(22:2(13Z,16Z)/18:2(9Z,12Z)/20:4(8Z,11Z,14Z,17Z)); TG(22:2(13Z,16Z)/18:2(9Z,12Z)/20:5(5Z,8Z,11Z,14Z,17Z)); TG(22:2(13Z,16Z)/18:2(9Z,12Z)/22:5(7Z,10Z,13Z,16Z,19Z)); TG(22:2(13Z,16Z)/18:2(9Z,12Z)/22:6(4Z,7Z,10Z,13Z,16Z,19Z)); TG(22:2(13Z,16Z)/18:2(9Z,12Z)/O-18:0); TG(22:2(13Z,16Z)/18:3(6Z,9Z,12Z)/22:2(13Z,16Z)); TG(22:2(13Z,16Z)/18:3(6Z,9Z,12Z)/22:4(7Z,10Z,13Z,16Z)); TG(22:2(13Z,16Z)/18:3(6Z,9Z,12Z)/22:5(4Z,7Z,10Z,13Z,16Z)); TG(22:2(13Z,16Z)/18:3(6Z,9Z,12Z)/18:3(9Z,12Z,15Z)); TG(22:2(13Z,16Z)/18:3(6Z,9Z,12Z)/18:4(6Z,9Z,12Z,15Z)); TG(22:2(13Z,16Z)/18:3(6Z,9Z,12Z)/20:4(8Z,11Z,14Z,17Z)); TG(22:2(13Z,16Z)/18:3(6Z,9Z,12Z)/20:5(5Z,8Z,11Z,14Z,17Z)); TG(22:2(13Z,16Z)/18:3(6Z,9Z,12Z)/22:5(7Z,10Z,13Z,16Z,19Z)); TG(22:2(13Z,16Z)/18:3(6Z,9Z,12Z)/22:6(4Z,7Z,10Z,13Z,16Z,19Z)); TG(22:2(13Z,16Z)/18:3(6Z,9Z,12Z)/O-18:0); TG(22:2(13Z,16Z)/20:2n6/22:2(13Z,16Z)); TG(22:2(13Z,16Z)/20:2n6/22:4(7Z,10Z,13Z,16Z)); TG(22:2(13Z,16Z)/20:2n6/22:5(4Z,7Z,10Z,13Z,16Z)); TG(22:2(13Z,16Z)/20:2n6/18:3(9Z,12Z,15Z)); TG(22:2(13Z,16Z)/20:2n6/18:4(6Z,9Z,12Z,15Z)); TG(22:2(13Z,16Z)/20:2n6/20:4(8Z,11Z,14Z,17Z)); TG(22:2(13Z,16Z)/20:2n6/20:5(5Z,8Z,11Z,14Z,17Z)); TG(22:2(13Z,16Z)/20:2n6/22:5(7Z,10Z,13Z,16Z,19Z)); TG(22:2(13Z,16Z)/20:2n6/22:6(4Z,7Z,10Z,13Z,16Z,19Z)); TG(22:2(13Z,16Z)/20:2n6/O-18:0); TG(22:2(13Z,16Z)/20:3n6/22:2(13Z,16Z)); TG(22:2(13Z,16Z)/20:3n6/22:4(7Z,10Z,13Z,16Z)); TG(22:2(13Z,16Z)/20:3n6/22:5(4Z,7Z,10Z,13Z,16Z)); TG(22:2(13Z,16Z)/20:3n6/18:3(9Z,12Z,15Z)); TG(22:2(13Z,16Z)/20:3n6/18:4(6Z,9Z,12Z,15Z)); TG(22:2(13Z,16Z)/20:3n6/20:4(8Z,11Z,14Z,17Z)); TG(22:2(13Z,16Z)/20:3n6/20:5(5Z,8Z,11Z,14Z,17Z)); TG(22:2(13Z,16Z)/20:3n6/22:5(7Z,10Z,13Z,16Z,19Z)); TG(22:2(13Z,16Z)/20:3n6/22:6(4Z,7Z,10Z,13Z,16Z,19Z)); TG(22:2(13Z,16Z)/20:3n6/O-18:0); TG(22:2(13Z,16Z)/20:4(5Z,8Z,11Z,14Z)/22:2(13Z,16Z)); TG(22:2(13Z,16Z)/20:4(5Z,8Z,11Z,14Z)/22:4(7Z,10Z,13Z,16Z)); TG(22:2(13Z,16Z)/20:4(5Z,8Z,11Z,14Z)/22:5(4Z,7Z,10Z,13Z,16Z)); TG(22:2(13Z,16Z)/20:4(5Z,8Z,11Z,14Z)/18:3(9Z,12Z,15Z)); TG(22:2(13Z,16Z)/20:4(5Z,8Z,11Z,14Z)/18:4(6Z,9Z,12Z,15Z)); TG(22:2(13Z,16Z)/20:4(5Z,8Z,11Z,14Z)/20:4(8Z,11Z,14Z,17Z)); TG(22:2(13Z,16Z)/20:4(5Z,8Z,11Z,14Z)/20:5(5Z,8Z,11Z,14Z,17Z)); TG(22:2(13Z,16Z)/20:4(5Z,8Z,11Z,14Z)/22:5(7Z,10Z,13Z,16Z,19Z)); TG(22:2(13Z,16Z)/20:4(5Z,8Z,11Z,14Z)/22:6(4Z,7Z,10Z,13Z,16Z,19Z)); TG(22:2(13Z,16Z)/20:4(5Z,8Z,11Z,14Z)/O-18:0); TG(22:2(13Z,16Z)/22:2(13Z,16Z)/22:2(13Z,16Z)); TG(22:2(13Z,16Z)/22:2(13Z,16Z)/22:4(7Z,10Z,13Z,16Z)); TG(22:2(13Z,16Z)/22:2(13Z,16Z)/22:5(4Z,7Z,10Z,13Z,16Z)); TG(22:2(13Z,16Z)/22:2(13Z,16Z)/18:3(9Z,12Z,15Z)); TG(22:2(13Z,16Z)/22:2(13Z,16Z)/18:4(6Z,9Z,12Z,15Z)); TG(22:2(13Z,16Z)/22:2(13Z,16Z)/20:4(8Z,11Z,14Z,17Z)); TG(22:2(13Z,16Z)/22:2(13Z,16Z)/20:5(5Z,8Z,11Z,14Z,17Z)); TG(22:2(13Z,16Z)/22:2(13Z,16Z)/22:5(7Z,10Z,13Z,16Z,19Z)); TG(22:2(13Z,16Z)/22:2(13Z,16Z)/22:6(4Z,7Z,10Z,13Z,16Z,19Z)); TG(22:2(13Z,16Z)/22:2(13Z,16Z)/O-18:0); TG(22:2(13Z,16Z)/22:4(7Z,10Z,13Z,16Z)/22:2(13Z,16Z)); TG(22:2(13Z,16Z)/22:4(7Z,10Z,13Z,16Z)/22:4(7Z,10Z,13Z,16Z)); TG(22:2(13Z,16Z)/22:4(7Z,10Z,13Z,16Z)/22:5(4Z,7Z,10Z,13Z,16Z)); TG(22:2(13Z,16Z)/22:4(7Z,10Z,13Z,16Z)/18:3(9Z,12Z,15Z)); TG(22:2(13Z,16Z)/22:4(7Z,10Z,13Z,16Z)/18:4(6Z,9Z,12Z,15Z)); TG(22:2(13Z,16Z)/22:4(7Z,10Z,13Z,16Z)/20:4(8Z,11Z,14Z,17Z)); TG(22:2(13Z,16Z)/22:4(7Z,10Z,13Z,16Z)/20:5(5Z,8Z,11Z,14Z,17Z)); TG(22:2(13Z,16Z)/22:4(7Z,10Z,13Z,16Z)/22:5(7Z,10Z,13Z,16Z,19Z)); TG(22:2(13Z,16Z)/22:4(7Z,10Z,13Z,16Z)/22:6(4Z,7Z,10Z,13Z,16Z,19Z)); TG(22:2(13Z,16Z)/22:4(7Z,10Z,13Z,16Z)/O-18:0); TG(22:2(13Z,16Z)/22:5(4Z,7Z,10Z,13Z,16Z)/22:2(13Z,16Z)); TG(22:2(13Z,16Z)/22:5(4Z,7Z,10Z,13Z,16Z)/22:4(7Z,10Z,13Z,16Z)); TG(22:2(13Z,16Z)/22:5(4Z,7Z,10Z,13Z,16Z)/22:5(4Z,7Z,10Z,13Z,16Z)); TG(22:2(13Z,16Z)/22:5(4Z,7Z,10Z,13Z,16Z)/18:3(9Z,12Z,15Z)); TG(22:2(13Z,16Z)/22:5(4Z,7Z,10Z,13Z,16Z)/18:4(6Z,9Z,12Z,15Z)); TG(22:2(13Z,16Z)/22:5(4Z,7Z,10Z,13Z,16Z)/20:4(8Z,11Z,14Z,17Z)); TG(22:2(13Z,16Z)/22:5(4Z,7Z,10Z,13Z,16Z)/20:5(5Z,8Z,11Z,14Z,17Z)); TG(22:2(13Z,16Z)/22:5(4Z,7Z,10Z,13Z,16Z)/22:5(7Z,10Z,13Z,16Z,19Z)); TG(22:2(13Z,16Z)/22:5(4Z,7Z,10Z,13Z,16Z)/22:6(4Z,7Z,10Z,13Z,16Z,19Z)); TG(22:2(13Z,16Z)/22:5(4Z,7Z,10Z,13Z,16Z)/O-18:0); TG(22:2(13Z,16Z)/18:3(9Z,12Z,15Z)/22:2(13Z,16Z)); TG(22:2(13Z,16Z)/18:3(9Z,12Z,15Z)/22:4(7Z,10Z,13Z,16Z)); TG(22:2(13Z,16Z)/18:3(9Z,12Z,15Z)/22:5(4Z,7Z,10Z,13Z,16Z)); TG(22:2(13Z,16Z)/18:3(9Z,12Z,15Z)/18:3(9Z,12Z,15Z)); TG(22:2(13Z,16Z)/18:3(9Z,12Z,15Z)/18:4(6Z,9Z,12Z,15Z)); TG(22:2(13Z,16Z)/18:3(9Z,12Z,15Z)/20:4(8Z,11Z,14Z,17Z)); TG(22:2(13Z,16Z)/18:3(9Z,12Z,15Z)/20:5(5Z,8Z,11Z,14Z,17Z)); TG(22:2(13Z,16Z)/18:3(9Z,12Z,15Z)/22:5(7Z,10Z,13Z,16Z,19Z)); TG(22:2(13Z,16Z)/18:3(9Z,12Z,15Z)/22:6(4Z,7Z,10Z,13Z,16Z,19Z)); TG(22:2(13Z,16Z)/18:3(9Z,12Z,15Z)/O-18:0); TG(22:2(13Z,16Z)/18:4(6Z,9Z,12Z,15Z)/22:2(13Z,16Z)); TG(22:2(13Z,16Z)/18:4(6Z,9Z,12Z,15Z)/22:4(7Z,10Z,13Z,16Z)); TG(22:2(13Z,16Z)/18:4(6Z,9Z,12Z,15Z)/22:5(4Z,7Z,10Z,13Z,16Z)); TG(22:2(13Z,16Z)/18:4(6Z,9Z,12Z,15Z)/18:3(9Z,12Z,15Z)); TG(22:2(13Z,16Z)/18:4(6Z,9Z,12Z,15Z)/18:4(6Z,9Z,12Z,15Z)); TG(22:2(13Z,16Z)/18:4(6Z,9Z,12Z,15Z)/20:4(8Z,11Z,14Z,17Z)); TG(22:2(13Z,16Z)/18:4(6Z,9Z,12Z,15Z)/20:5(5Z,8Z,11Z,14Z,17Z)); TG(22:2(13Z,16Z)/18:4(6Z,9Z,12Z,15Z)/22:5(7Z,10Z,13Z,16Z,19Z)); TG(22:2(13Z,16Z)/18:4(6Z,9Z,12Z,15Z)/22:6(4Z,7Z,10Z,13Z,16Z,19Z)); TG(22:2(13Z,16Z)/18:4(6Z,9Z,12Z,15Z)/O-18:0); TG(22:2(13Z,16Z)/20:4(8Z,11Z,14Z,17Z)/22:2(13Z,16Z)); TG(22:2(13Z,16Z)/20:4(8Z,11Z,14Z,17Z)/22:4(7Z,10Z,13Z,16Z)); TG(22:2(13Z,16Z)/20:4(8Z,11Z,14Z,17Z)/22:5(4Z,7Z,10Z,13Z,16Z)); TG(22:2(13Z,16Z)/20:4(8Z,11Z,14Z,17Z)/18:3(9Z,12Z,15Z)); TG(22:2(13Z,16Z)/20:4(8Z,11Z,14Z,17Z)/18:4(6Z,9Z,12Z,15Z)); TG(22:2(13Z,16Z)/20:4(8Z,11Z,14Z,17Z)/20:4(8Z,11Z,14Z,17Z)); TG(22:2(13Z,16Z)/20:4(8Z,11Z,14Z,17Z)/20:5(5Z,8Z,11Z,14Z,17Z)); TG(22:2(13Z,16Z)/20:4(8Z,11Z,14Z,17Z)/22:5(7Z,10Z,13Z,16Z,19Z)); TG(22:2(13Z,16Z)/20:4(8Z,11Z,14Z,17Z)/22:6(4Z,7Z,10Z,13Z,16Z,19Z)); TG(22:2(13Z,16Z)/20:4(8Z,11Z,14Z,17Z)/O-18:0); TG(22:2(13Z,16Z)/20:5(5Z,8Z,11Z,14Z,17Z)/22:2(13Z,16Z)); TG(22:2(13Z,16Z)/20:5(5Z,8Z,11Z,14Z,17Z)/22:4(7Z,10Z,13Z,16Z)); TG(22:2(13Z,16Z)/20:5(5Z,8Z,11Z,14Z,17Z)/22:5(4Z,7Z,10Z,13Z,16Z)); TG(22:2(13Z,16Z)/20:5(5Z,8Z,11Z,14Z,17Z)/18:3(9Z,12Z,15Z)); TG(22:2(13Z,16Z)/20:5(5Z,8Z,11Z,14Z,17Z)/18:4(6Z,9Z,12Z,15Z)); TG(22:2(13Z,16Z)/20:5(5Z,8Z,11Z,14Z,17Z)/20:4(8Z,11Z,14Z,17Z)); TG(22:2(13Z,16Z)/20:5(5Z,8Z,11Z,14Z,17Z)/20:5(5Z,8Z,11Z,14Z,17Z)); TG(22:2(13Z,16Z)/20:5(5Z,8Z,11Z,14Z,17Z)/22:5(7Z,10Z,13Z,16Z,19Z)); TG(22:2(13Z,16Z)/20:5(5Z,8Z,11Z,14Z,17Z)/22:6(4Z,7Z,10Z,13Z,16Z,19Z)); TG(22:2(13Z,16Z)/20:5(5Z,8Z,11Z,14Z,17Z)/O-18:0); TG(22:2(13Z,16Z)/22:5(7Z,10Z,13Z,16Z,19Z)/22:2(13Z,16Z)); TG(22:2(13Z,16Z)/22:5(7Z,10Z,13Z,16Z,19Z)/22:4(7Z,10Z,13Z,16Z)); TG(22:2(13Z,16Z)/22:5(7Z,10Z,13Z,16Z,19Z)/22:5(4Z,7Z,10Z,13Z,16Z)); TG(22:2(13Z,16Z)/22:5(7Z,10Z,13Z,16Z,19Z)/18:3(9Z,12Z,15Z)); TG(22:2(13Z,16Z)/22:5(7Z,10Z,13Z,16Z,19Z)/18:4(6Z,9Z,12Z,15Z)); TG(22:2(13Z,16Z)/22:5(7Z,10Z,13Z,16Z,19Z)/20:4(8Z,11Z,14Z,17Z)); TG(22:2(13Z,16Z)/22:5(7Z,10Z,13Z,16Z,19Z)/20:5(5Z,8Z,11Z,14Z,17Z)); TG(22:2(13Z,16Z)/22:5(7Z,10Z,13Z,16Z,19Z)/22:5(7Z,10Z,13Z,16Z,19Z)); TG(22:2(13Z,16Z)/22:5(7Z,10Z,13Z,16Z,19Z)/22:6(4Z,7Z,10Z,13Z,16Z,19Z)); TG(22:2(13Z,16Z)/22:5(7Z,10Z,13Z,16Z,19Z)/O-18:0); TG(22:2(13Z,16Z)/22:6(4Z,7Z,10Z,13Z,16Z,19Z)/22:2(13Z,16Z)); TG(22:2(13Z,16Z)/22:6(4Z,7Z,10Z,13Z,16Z,19Z)/22:4(7Z,10Z,13Z,16Z)); TG(22:2(13Z,16Z)/22:6(4Z,7Z,10Z,13Z,16Z,19Z)/22:5(4Z,7Z,10Z,13Z,16Z)); TG(22:2(13Z,16Z)/22:6(4Z,7Z,10Z,13Z,16Z,19Z)/18:3(9Z,12Z,15Z)); TG(22:2(13Z,16Z)/22:6(4Z,7Z,10Z,13Z,16Z,19Z)/18:4(6Z,9Z,12Z,15Z)); TG(22:2(13Z,16Z)/22:6(4Z,7Z,10Z,13Z,16Z,19Z)/20:4(8Z,11Z,14Z,17Z)); TG(22:2(13Z,16Z)/22:6(4Z,7Z,10Z,13Z,16Z,19Z)/20:5(5Z,8Z,11Z,14Z,17Z)); TG(22:2(13Z,16Z)/22:6(4Z,7Z,10Z,13Z,16Z,19Z)/22:5(7Z,10Z,13Z,16Z,19Z)); TG(22:2(13Z,16Z)/22:6(4Z,7Z,10Z,13Z,16Z,19Z)/22:6(4Z,7Z,10Z,13Z,16Z,19Z)); TG(22:2(13Z,16Z)/22:6(4Z,7Z,10Z,13Z,16Z,19Z)/O-18:0); TG(22:2(13Z,16Z)/O-18:0/22:2(13Z,16Z)); TG(22:2(13Z,16Z)/O-18:0/22:4(7Z,10Z,13Z,16Z)); TG(22:2(13Z,16Z)/O-18:0/22:5(4Z,7Z,10Z,13Z,16Z)); TG(22:2(13Z,16Z)/O-18:0/18:3(9Z,12Z,15Z)); TG(22:2(13Z,16Z)/O-18:0/18:4(6Z,9Z,12Z,15Z)); TG(22:2(13Z,16Z)/O-18:0/20:4(8Z,11Z,14Z,17Z)); TG(22:2(13Z,16Z)/O-18:0/20:5(5Z,8Z,11Z,14Z,17Z)); TG(22:2(13Z,16Z)/O-18:0/22:5(7Z,10Z,13Z,16Z,19Z)); TG(22:2(13Z,16Z)/O-18:0/22:6(4Z,7Z,10Z,13Z,16Z,19Z)); TG(22:4(7Z,10Z,13Z,16Z)/14:0/22:4(7Z,10Z,13Z,16Z)); TG(22:4(7Z,10Z,13Z,16Z)/14:0/22:5(4Z,7Z,10Z,13Z,16Z)); TG(22:4(7Z,10Z,13Z,16Z)/14:0/18:3(9Z,12Z,15Z)); TG(22:4(7Z,10Z,13Z,16Z)/14:0/18:4(6Z,9Z,12Z,15Z)); TG(22:4(7Z,10Z,13Z,16Z)/14:0/20:4(8Z,11Z,14Z,17Z)); TG(22:4(7Z,10Z,13Z,16Z)/14:0/20:5(5Z,8Z,11Z,14Z,17Z)); TG(22:4(7Z,10Z,13Z,16Z)/14:0/22:5(7Z,10Z,13Z,16Z,19Z)); TG(22:4(7Z,10Z,13Z,16Z)/14:0/22:6(4Z,7Z,10Z,13Z,16Z,19Z)); TG(22:4(7Z,10Z,13Z,16Z)/14:0/O-18:0); TG(22:4(7Z,10Z,13Z,16Z)/15:0/22:4(7Z,10Z,13Z,16Z)); TG(22:4(7Z,10Z,13Z,16Z)/15:0/22:5(4Z,7Z,10Z,13Z,16Z)); TG(22:4(7Z,10Z,13Z,16Z)/15:0/18:3(9Z,12Z,15Z)); TG(22:4(7Z,10Z,13Z,16Z)/15:0/18:4(6Z,9Z,12Z,15Z)); TG(22:4(7Z,10Z,13Z,16Z)/15:0/20:4(8Z,11Z,14Z,17Z)); TG(22:4(7Z,10Z,13Z,16Z)/15:0/20:5(5Z,8Z,11Z,14Z,17Z)); TG(22:4(7Z,10Z,13Z,16Z)/15:0/22:5(7Z,10Z,13Z,16Z,19Z)); TG(22:4(7Z,10Z,13Z,16Z)/15:0/22:6(4Z,7Z,10Z,13Z,16Z,19Z)); TG(22:4(7Z,10Z,13Z,16Z)/15:0/O-18:0); TG(22:4(7Z,10Z,13Z,16Z)/16:0/22:4(7Z,10Z,13Z,16Z)); TG(22:4(7Z,10Z,13Z,16Z)/16:0/22:5(4Z,7Z,10Z,13Z,16Z)); TG(22:4(7Z,10Z,13Z,16Z)/16:0/18:3(9Z,12Z,15Z)); TG(22:4(7Z,10Z,13Z,16Z)/16:0/18:4(6Z,9Z,12Z,15Z)); TG(22:4(7Z,10Z,13Z,16Z)/16:0/20:4(8Z,11Z,14Z,17Z)); TG(22:4(7Z,10Z,13Z,16Z)/16:0/20:5(5Z,8Z,11Z,14Z,17Z)); TG(22:4(7Z,10Z,13Z,16Z)/16:0/22:5(7Z,10Z,13Z,16Z,19Z)); TG(22:4(7Z,10Z,13Z,16Z)/16:0/22:6(4Z,7Z,10Z,13Z,16Z,19Z)); TG(22:4(7Z,10Z,13Z,16Z)/16:0/O-18:0); TG(22:4(7Z,10Z,13Z,16Z)/18:0/22:4(7Z,10Z,13Z,16Z)); TG(22:4(7Z,10Z,13Z,16Z)/18:0/22:5(4Z,7Z,10Z,13Z,16Z)); TG(22:4(7Z,10Z,13Z,16Z)/18:0/18:3(9Z,12Z,15Z)); TG(22:4(7Z,10Z,13Z,16Z)/18:0/18:4(6Z,9Z,12Z,15Z)); TG(22:4(7Z,10Z,13Z,16Z)/18:0/20:4(8Z,11Z,14Z,17Z)); TG(22:4(7Z,10Z,13Z,16Z)/18:0/20:5(5Z,8Z,11Z,14Z,17Z)); TG(22:4(7Z,10Z,13Z,16Z)/18:0/22:5(7Z,10Z,13Z,16Z,19Z)); TG(22:4(7Z,10Z,13Z,16Z)/18:0/22:6(4Z,7Z,10Z,13Z,16Z,19Z)); TG(22:4(7Z,10Z,13Z,16Z)/18:0/O-18:0); TG(22:4(7Z,10Z,13Z,16Z)/20:0/22:4(7Z,10Z,13Z,16Z)); TG(22:4(7Z,10Z,13Z,16Z)/20:0/22:5(4Z,7Z,10Z,13Z,16Z)); TG(22:4(7Z,10Z,13Z,16Z)/20:0/18:3(9Z,12Z,15Z)); TG(22:4(7Z,10Z,13Z,16Z)/20:0/18:4(6Z,9Z,12Z,15Z)); TG(22:4(7Z,10Z,13Z,16Z)/20:0/20:4(8Z,11Z,14Z,17Z)); TG(22:4(7Z,10Z,13Z,16Z)/20:0/20:5(5Z,8Z,11Z,14Z,17Z)); TG(22:4(7Z,10Z,13Z,16Z)/20:0/22:5(7Z,10Z,13Z,16Z,19Z)); TG(22:4(7Z,10Z,13Z,16Z)/20:0/22:6(4Z,7Z,10Z,13Z,16Z,19Z)); TG(22:4(7Z,10Z,13Z,16Z)/20:0/O-18:0); TG(22:4(7Z,10Z,13Z,16Z)/22:0/22:4(7Z,10Z,13Z,16Z)); TG(22:4(7Z,10Z,13Z,16Z)/22:0/22:5(4Z,7Z,10Z,13Z,16Z)); TG(22:4(7Z,10Z,13Z,16Z)/22:0/18:3(9Z,12Z,15Z)); TG(22:4(7Z,10Z,13Z,16Z)/22:0/18:4(6Z,9Z,12Z,15Z)); TG(22:4(7Z,10Z,13Z,16Z)/22:0/20:4(8Z,11Z,14Z,17Z)); TG(22:4(7Z,10Z,13Z,16Z)/22:0/20:5(5Z,8Z,11Z,14Z,17Z)); TG(22:4(7Z,10Z,13Z,16Z)/22:0/22:5(7Z,10Z,13Z,16Z,19Z)); TG(22:4(7Z,10Z,13Z,16Z)/22:0/22:6(4Z,7Z,10Z,13Z,16Z,19Z)); TG(22:4(7Z,10Z,13Z,16Z)/22:0/O-18:0); TG(22:4(7Z,10Z,13Z,16Z)/24:0/22:4(7Z,10Z,13Z,16Z)); TG(22:4(7Z,10Z,13Z,16Z)/24:0/22:5(4Z,7Z,10Z,13Z,16Z)); TG(22:4(7Z,10Z,13Z,16Z)/24:0/18:3(9Z,12Z,15Z)); TG(22:4(7Z,10Z,13Z,16Z)/24:0/18:4(6Z,9Z,12Z,15Z)); TG(22:4(7Z,10Z,13Z,16Z)/24:0/20:4(8Z,11Z,14Z,17Z)); TG(22:4(7Z,10Z,13Z,16Z)/24:0/20:5(5Z,8Z,11Z,14Z,17Z)); TG(22:4(7Z,10Z,13Z,16Z)/24:0/22:5(7Z,10Z,13Z,16Z,19Z)); TG(22:4(7Z,10Z,13Z,16Z)/24:0/22:6(4Z,7Z,10Z,13Z,16Z,19Z)); TG(22:4(7Z,10Z,13Z,16Z)/24:0/O-18:0); TG(22:4(7Z,10Z,13Z,16Z)/14:1(9Z)/22:4(7Z,10Z,13Z,16Z)); TG(22:4(7Z,10Z,13Z,16Z)/14:1(9Z)/22:5(4Z,7Z,10Z,13Z,16Z)); TG(22:4(7Z,10Z,13Z,16Z)/14:1(9Z)/18:3(9Z,12Z,15Z)); TG(22:4(7Z,10Z,13Z,16Z)/14:1(9Z)/18:4(6Z,9Z,12Z,15Z)); TG(22:4(7Z,10Z,13Z,16Z)/14:1(9Z)/20:4(8Z,11Z,14Z,17Z)); TG(22:4(7Z,10Z,13Z,16Z)/14:1(9Z)/20:5(5Z,8Z,11Z,14Z,17Z)); TG(22:4(7Z,10Z,13Z,16Z)/14:1(9Z)/22:5(7Z,10Z,13Z,16Z,19Z)); TG(22:4(7Z,10Z,13Z,16Z)/14:1(9Z)/22:6(4Z,7Z,10Z,13Z,16Z,19Z)); TG(22:4(7Z,10Z,13Z,16Z)/14:1(9Z)/O-18:0); TG(22:4(7Z,10Z,13Z,16Z)/16:1(9Z)/22:4(7Z,10Z,13Z,16Z)); TG(22:4(7Z,10Z,13Z,16Z)/16:1(9Z)/22:5(4Z,7Z,10Z,13Z,16Z)); TG(22:4(7Z,10Z,13Z,16Z)/16:1(9Z)/18:3(9Z,12Z,15Z)); TG(22:4(7Z,10Z,13Z,16Z)/16:1(9Z)/18:4(6Z,9Z,12Z,15Z)); TG(22:4(7Z,10Z,13Z,16Z)/16:1(9Z)/20:4(8Z,11Z,14Z,17Z)); TG(22:4(7Z,10Z,13Z,16Z)/16:1(9Z)/20:5(5Z,8Z,11Z,14Z,17Z)); TG(22:4(7Z,10Z,13Z,16Z)/16:1(9Z)/22:5(7Z,10Z,13Z,16Z,19Z)); TG(22:4(7Z,10Z,13Z,16Z)/16:1(9Z)/22:6(4Z,7Z,10Z,13Z,16Z,19Z)); TG(22:4(7Z,10Z,13Z,16Z)/16:1(9Z)/O-18:0); TG(22:4(7Z,10Z,13Z,16Z)/18:1(11Z)/22:4(7Z,10Z,13Z,16Z)); TG(22:4(7Z,10Z,13Z,16Z)/18:1(11Z)/22:5(4Z,7Z,10Z,13Z,16Z)); TG(22:4(7Z,10Z,13Z,16Z)/18:1(11Z)/18:3(9Z,12Z,15Z)); TG(22:4(7Z,10Z,13Z,16Z)/18:1(11Z)/18:4(6Z,9Z,12Z,15Z)); TG(22:4(7Z,10Z,13Z,16Z)/18:1(11Z)/20:4(8Z,11Z,14Z,17Z)); TG(22:4(7Z,10Z,13Z,16Z)/18:1(11Z)/20:5(5Z,8Z,11Z,14Z,17Z)); TG(22:4(7Z,10Z,13Z,16Z)/18:1(11Z)/22:5(7Z,10Z,13Z,16Z,19Z)); TG(22:4(7Z,10Z,13Z,16Z)/18:1(11Z)/22:6(4Z,7Z,10Z,13Z,16Z,19Z)); TG(22:4(7Z,10Z,13Z,16Z)/18:1(11Z)/O-18:0); TG(22:4(7Z,10Z,13Z,16Z)/18:1(9Z)/22:4(7Z,10Z,13Z,16Z)); TG(22:4(7Z,10Z,13Z,16Z)/18:1(9Z)/22:5(4Z,7Z,10Z,13Z,16Z)); TG(22:4(7Z,10Z,13Z,16Z)/18:1(9Z)/18:3(9Z,12Z,15Z)); TG(22:4(7Z,10Z,13Z,16Z)/18:1(9Z)/18:4(6Z,9Z,12Z,15Z)); TG(22:4(7Z,10Z,13Z,16Z)/18:1(9Z)/20:4(8Z,11Z,14Z,17Z)); TG(22:4(7Z,10Z,13Z,16Z)/18:1(9Z)/20:5(5Z,8Z,11Z,14Z,17Z)); TG(22:4(7Z,10Z,13Z,16Z)/18:1(9Z)/22:5(7Z,10Z,13Z,16Z,19Z)); TG(22:4(7Z,10Z,13Z,16Z)/18:1(9Z)/22:6(4Z,7Z,10Z,13Z,16Z,19Z)); TG(22:4(7Z,10Z,13Z,16Z)/18:1(9Z)/O-18:0); TG(22:4(7Z,10Z,13Z,16Z)/20:1(11Z)/22:4(7Z,10Z,13Z,16Z)); TG(22:4(7Z,10Z,13Z,16Z)/20:1(11Z)/22:5(4Z,7Z,10Z,13Z,16Z)); TG(22:4(7Z,10Z,13Z,16Z)/20:1(11Z)/18:3(9Z,12Z,15Z)); TG(22:4(7Z,10Z,13Z,16Z)/20:1(11Z)/18:4(6Z,9Z,12Z,15Z)); TG(22:4(7Z,10Z,13Z,16Z)/20:1(11Z)/20:4(8Z,11Z,14Z,17Z)); TG(22:4(7Z,10Z,13Z,16Z)/20:1(11Z)/20:5(5Z,8Z,11Z,14Z,17Z)); TG(22:4(7Z,10Z,13Z,16Z)/20:1(11Z)/22:5(7Z,10Z,13Z,16Z,19Z)); TG(22:4(7Z,10Z,13Z,16Z)/20:1(11Z)/22:6(4Z,7Z,10Z,13Z,16Z,19Z)); TG(22:4(7Z,10Z,13Z,16Z)/20:1(11Z)/O-18:0); TG(22:4(7Z,10Z,13Z,16Z)/20:3(5Z,8Z,11Z)/22:4(7Z,10Z,13Z,16Z)); TG(22:4(7Z,10Z,13Z,16Z)/20:3(5Z,8Z,11Z)/22:5(4Z,7Z,10Z,13Z,16Z)); TG(22:4(7Z,10Z,13Z,16Z)/20:3(5Z,8Z,11Z)/18:3(9Z,12Z,15Z)); TG(22:4(7Z,10Z,13Z,16Z)/20:3(5Z,8Z,11Z)/18:4(6Z,9Z,12Z,15Z)); TG(22:4(7Z,10Z,13Z,16Z)/20:3(5Z,8Z,11Z)/20:4(8Z,11Z,14Z,17Z)); TG(22:4(7Z,10Z,13Z,16Z)/20:3(5Z,8Z,11Z)/20:5(5Z,8Z,11Z,14Z,17Z)); TG(22:4(7Z,10Z,13Z,16Z)/20:3(5Z,8Z,11Z)/22:5(7Z,10Z,13Z,16Z,19Z)); TG(22:4(7Z,10Z,13Z,16Z)/20:3(5Z,8Z,11Z)/22:6(4Z,7Z,10Z,13Z,16Z,19Z)); TG(22:4(7Z,10Z,13Z,16Z)/20:3(5Z,8Z,11Z)/O-18:0); TG(22:4(7Z,10Z,13Z,16Z)/22:1(13Z)/22:4(7Z,10Z,13Z,16Z)); TG(22:4(7Z,10Z,13Z,16Z)/22:1(13Z)/22:5(4Z,7Z,10Z,13Z,16Z)); TG(22:4(7Z,10Z,13Z,16Z)/22:1(13Z)/18:3(9Z,12Z,15Z)); TG(22:4(7Z,10Z,13Z,16Z)/22:1(13Z)/18:4(6Z,9Z,12Z,15Z)); TG(22:4(7Z,10Z,13Z,16Z)/22:1(13Z)/20:4(8Z,11Z,14Z,17Z)); TG(22:4(7Z,10Z,13Z,16Z)/22:1(13Z)/20:5(5Z,8Z,11Z,14Z,17Z)); TG(22:4(7Z,10Z,13Z,16Z)/22:1(13Z)/22:5(7Z,10Z,13Z,16Z,19Z)); TG(22:4(7Z,10Z,13Z,16Z)/22:1(13Z)/22:6(4Z,7Z,10Z,13Z,16Z,19Z)); TG(22:4(7Z,10Z,13Z,16Z)/22:1(13Z)/O-18:0); TG(22:4(7Z,10Z,13Z,16Z)/24:1(15Z)/22:4(7Z,10Z,13Z,16Z)); TG(22:4(7Z,10Z,13Z,16Z)/24:1(15Z)/22:5(4Z,7Z,10Z,13Z,16Z)); TG(22:4(7Z,10Z,13Z,16Z)/24:1(15Z)/18:3(9Z,12Z,15Z)); TG(22:4(7Z,10Z,13Z,16Z)/24:1(15Z)/18:4(6Z,9Z,12Z,15Z)); TG(22:4(7Z,10Z,13Z,16Z)/24:1(15Z)/20:4(8Z,11Z,14Z,17Z)); TG(22:4(7Z,10Z,13Z,16Z)/24:1(15Z)/20:5(5Z,8Z,11Z,14Z,17Z)); TG(22:4(7Z,10Z,13Z,16Z)/24:1(15Z)/22:5(7Z,10Z,13Z,16Z,19Z)); TG(22:4(7Z,10Z,13Z,16Z)/24:1(15Z)/22:6(4Z,7Z,10Z,13Z,16Z,19Z)); TG(22:4(7Z,10Z,13Z,16Z)/24:1(15Z)/O-18:0); TG(22:4(7Z,10Z,13Z,16Z)/18:2(9Z,12Z)/22:4(7Z,10Z,13Z,16Z)); TG(22:4(7Z,10Z,13Z,16Z)/18:2(9Z,12Z)/22:5(4Z,7Z,10Z,13Z,16Z)); TG(22:4(7Z,10Z,13Z,16Z)/18:2(9Z,12Z)/18:3(9Z,12Z,15Z)); TG(22:4(7Z,10Z,13Z,16Z)/18:2(9Z,12Z)/18:4(6Z,9Z,12Z,15Z)); TG(22:4(7Z,10Z,13Z,16Z)/18:2(9Z,12Z)/20:4(8Z,11Z,14Z,17Z)); TG(22:4(7Z,10Z,13Z,16Z)/18:2(9Z,12Z)/20:5(5Z,8Z,11Z,14Z,17Z)); TG(22:4(7Z,10Z,13Z,16Z)/18:2(9Z,12Z)/22:5(7Z,10Z,13Z,16Z,19Z)); TG(22:4(7Z,10Z,13Z,16Z)/18:2(9Z,12Z)/22:6(4Z,7Z,10Z,13Z,16Z,19Z)); TG(22:4(7Z,10Z,13Z,16Z)/18:2(9Z,12Z)/O-18:0); TG(22:4(7Z,10Z,13Z,16Z)/18:3(6Z,9Z,12Z)/22:4(7Z,10Z,13Z,16Z)); TG(22:4(7Z,10Z,13Z,16Z)/18:3(6Z,9Z,12Z)/22:5(4Z,7Z,10Z,13Z,16Z)); TG(22:4(7Z,10Z,13Z,16Z)/18:3(6Z,9Z,12Z)/18:3(9Z,12Z,15Z)); TG(22:4(7Z,10Z,13Z,16Z)/18:3(6Z,9Z,12Z)/18:4(6Z,9Z,12Z,15Z)); TG(22:4(7Z,10Z,13Z,16Z)/18:3(6Z,9Z,12Z)/20:4(8Z,11Z,14Z,17Z)); TG(22:4(7Z,10Z,13Z,16Z)/18:3(6Z,9Z,12Z)/20:5(5Z,8Z,11Z,14Z,17Z)); TG(22:4(7Z,10Z,13Z,16Z)/18:3(6Z,9Z,12Z)/22:5(7Z,10Z,13Z,16Z,19Z)); TG(22:4(7Z,10Z,13Z,16Z)/18:3(6Z,9Z,12Z)/22:6(4Z,7Z,10Z,13Z,16Z,19Z)); TG(22:4(7Z,10Z,13Z,16Z)/18:3(6Z,9Z,12Z)/O-18:0); TG(22:4(7Z,10Z,13Z,16Z)/20:2n6/22:4(7Z,10Z,13Z,16Z)); TG(22:4(7Z,10Z,13Z,16Z)/20:2n6/22:5(4Z,7Z,10Z,13Z,16Z)); TG(22:4(7Z,10Z,13Z,16Z)/20:2n6/18:3(9Z,12Z,15Z)); TG(22:4(7Z,10Z,13Z,16Z)/20:2n6/18:4(6Z,9Z,12Z,15Z)); TG(22:4(7Z,10Z,13Z,16Z)/20:2n6/20:4(8Z,11Z,14Z,17Z)); TG(22:4(7Z,10Z,13Z,16Z)/20:2n6/20:5(5Z,8Z,11Z,14Z,17Z)); TG(22:4(7Z,10Z,13Z,16Z)/20:2n6/22:5(7Z,10Z,13Z,16Z,19Z)); TG(22:4(7Z,10Z,13Z,16Z)/20:2n6/22:6(4Z,7Z,10Z,13Z,16Z,19Z)); TG(22:4(7Z,10Z,13Z,16Z)/20:2n6/O-18:0); TG(22:4(7Z,10Z,13Z,16Z)/20:3n6/22:4(7Z,10Z,13Z,16Z)); TG(22:4(7Z,10Z,13Z,16Z)/20:3n6/22:5(4Z,7Z,10Z,13Z,16Z)); TG(22:4(7Z,10Z,13Z,16Z)/20:3n6/18:3(9Z,12Z,15Z)); TG(22:4(7Z,10Z,13Z,16Z)/20:3n6/18:4(6Z,9Z,12Z,15Z)); TG(22:4(7Z,10Z,13Z,16Z)/20:3n6/20:4(8Z,11Z,14Z,17Z)); TG(22:4(7Z,10Z,13Z,16Z)/20:3n6/20:5(5Z,8Z,11Z,14Z,17Z)); TG(22:4(7Z,10Z,13Z,16Z)/20:3n6/22:5(7Z,10Z,13Z,16Z,19Z)); TG(22:4(7Z,10Z,13Z,16Z)/20:3n6/22:6(4Z,7Z,10Z,13Z,16Z,19Z)); TG(22:4(7Z,10Z,13Z,16Z)/20:3n6/O-18:0); TG(22:4(7Z,10Z,13Z,16Z)/20:4(5Z,8Z,11Z,14Z)/22:4(7Z,10Z,13Z,16Z)); TG(22:4(7Z,10Z,13Z,16Z)/20:4(5Z,8Z,11Z,14Z)/22:5(4Z,7Z,10Z,13Z,16Z)); TG(22:4(7Z,10Z,13Z,16Z)/20:4(5Z,8Z,11Z,14Z)/18:3(9Z,12Z,15Z)); TG(22:4(7Z,10Z,13Z,16Z)/20:4(5Z,8Z,11Z,14Z)/18:4(6Z,9Z,12Z,15Z))